One subsystem of Path2Models BMID000000142347, a genome-scale metabolic model of Aequorivita sublithincola (strain DSM 14238 / LMG 21431 / ACAM 643 / 9-3): 8 reactions and 4 genes.
The model assigns no subsystems; reactions are grouped by the KEGG pathway of their KEGG reaction, so a group may be only a fragment of its pathway. Arrows are two-way because the pipeline did not curate directions.

1. Pyridoxamine:oxygen oxidoreductase (deaminating), EC 1.4.3.5
   H2O + dioxygen + pyridoxaminium(1+) <=> NH4(+) + hydrogen peroxide + pyridoxal  (intracellular)
   Genes: Aeqsu_2385
   KEGG R01710

2. Pyridoxamine-5'-phosphate:oxygen oxidoreductase (deaminating), EC 1.4.3.5
   H2O + pyridoxamine 5'-phosphate(1-) + dioxygen <=> NH4(+) + pyridoxal 5'-phosphate + hydrogen peroxide  (intracellular)
   Genes: Aeqsu_2385
   KEGG R00277

3. Pyridoxine 5-phosphate:oxygen oxidoreductase, EC 1.4.3.5
   dioxygen + pyridoxine 5'-phosphate(2-) <=> pyridoxal 5'-phosphate + hydrogen peroxide  (intracellular)
   Genes: Aeqsu_2385
   KEGG R00278

4. Pyridoxine:oxygen oxidoreductase (deaminating), EC 1.1.3.12, 1.4.3.5
   dioxygen + pyridoxine <=> hydrogen peroxide + pyridoxal  (intracellular)
   Genes: Aeqsu_2385
   KEGG R01711

5. Pyridoxine:NADP+ 4-oxidoreductase, EC 1.1.1.65
   H(+) + pyridoxal + NADPH <=> pyridoxine + NADP(+)  (intracellular)
   Genes: Aeqsu_2385
   KEGG R01708

6. NAD-dependent threonine 4-phosphate dehydrogenase, EC 1.1.1.262
   2 H(+) + NADH(2-) + (2S)-2-amino-3-oxo-4-(phosphonatooxy)butanoate <=> 4-(phosphonooxy)-L-threonine + NAD(+)  (intracellular)
   Genes: Aeqsu_1132
   KEGG R05681

7. O-Phospho-4-hydroxy-L-threonine:2-oxoglutarate aminotransferase, EC 2.6.1.52
   2-oxoglutarate + 4-(phosphonooxy)-L-threonine <=> (R)-3-hydroxy-2-oxo-4-(phosphonatoooxy)butanoate + L-glutamate  (intracellular)
   Genes: Aeqsu_2781
   KEGG R05085

8. pyridoxine 5'-phosphate synthase, EC 2.6.99.2
   H(+) + 2 H2O + pyridoxine 5'-phosphate(2-) + phosphate <=> 3-ammonio-2-oxopropyl phosphate(1-) + 1-deoxy-D-xylulose 5-phosphate(2-)  (intracellular)
   Genes: Aeqsu_0837
   KEGG R05838

Subsystem: Vitamin B6 metabolism